Organism: Mus musculus
Category: Metabolite Pathway / Metabolic
Propagated by homology from SMP0026486

Description
A triglyceride (TG, triacylglycerol, TAG, or triacylglyceride) is an ester derived from glycerol and three fatty acids. Triglycerides are the main constituents of body fat in humans and other animals, as well as vegetable fat. They are also present in the blood to enable the bidirectional transference of adipose fat and blood glucose from the liver, and are a major component of human skin oils (Wikipedia). De novo biosynthesis of triglycerides is also known as the phosphatidic acid pathway, and it is mainly associated with the liver and adipose tissue. All membrane-localized enzymes are coloured dark green in the image. First, dihydroxyacetone phosphate (or glycerone phosphate) from glycolysis is used by the cytosolic enzyme glycerol-3-phosphate dehydrogenase [NAD(+)] to synthesize sn-glycerol 3-phosphate. Second, the mitochondrial outer membrane enzyme glycerol-3-phosphate acyltransferase esterifies an acyl-group to the sn-1 position of sn-glycerol 3-phosphate to form 1-acyl-sn-glycerol 3-phosphate (lysophosphatidic acid or LPA). The next three steps are localized to the endoplasmic reticulum membrane. The enzyme 1-acyl-sn-glycerol-3-phosphate acyltransferase converts LPA into phosphatidic acid (1,2-diacyl-sn-glycerol 3-phosphate) by esterifying an acyl-group to the sn-2 position of the glycerol backbone. Next, magnesium-dependent phosphatidate phosphatase catalyzes the conversion of phosphatidic acid into diacylglycerol. Last, the enzyme diacylglycerol O-acyltransferase synthesizes triacylglycerol from diacylglycerol and a fatty acyl-CoA.

Reactions and transport
1. NADH + Dihydroxyacetone phosphate + Hydrogen Ion => NAD + Glycerol 3-phosphate; catalyst: Glycerol-3-phosphate dehydrogenase [NAD(+)], cytoplasmic (Gpd1)
2. Docosanoyl-CoA + Glycerol 3-phosphate => Coenzyme A + LPA(22:0/0:0); catalyst: Glycerol-3-phosphate acyltransferase 1, mitochondrial (Gpam)
3. Transport: LPA(22:0/0:0) [Mitochondrial Outer Membrane] => LPA(22:0/0:0) [Endoplasmic Reticulum Membrane]
4. Palmityl-CoA + LPA(22:0/0:0) => Coenzyme A + PA(22:0/16:0); catalyst: 1-acyl-sn-glycerol-3-phosphate acyltransferase beta (Agpat2)
5. Water + PA(22:0/16:0) => DG(22:0/16:0/0:0) + Phosphate; catalyst: Phosphatidate phosphatase LPIN1 (Lpin1)
6. DG(22:0/16:0/0:0) + Decanoyl-CoA => Coenzyme A + TG(22:0/16:0/10:0); catalyst: Diacylglycerol O-acyltransferase 1 (Dgat1)

Linked pathways
Glycolysis via Dihydroxyacetone phosphate

Proteins
Diacylglycerol O-acyltransferase 1 (Dgat1, Q9Z2A7); Glycerol-3-phosphate acyltransferase 1, mitochondrial (Gpam, Q61586); Phosphatidate phosphatase LPIN1 (Lpin1, Q91ZP3); 1-acyl-sn-glycerol-3-phosphate acyltransferase beta (Agpat2, Q8K3K7); Glycerol-3-phosphate dehydrogenase [NAD(+)], cytoplasmic (Gpd1, P13707)

Metabolites
Coenzyme A; DG(22:0/16:0/0:0); Decanoyl-CoA; Dihydroxyacetone phosphate; Docosanoyl-CoA; Glycerol 3-phosphate; Hydrogen Ion; LPA(22:0/0:0); NAD; NADH; PA(22:0/16:0); Palmityl-CoA; Phosphate; TG(22:0/16:0/10:0); Water

References
PMID 8944226, PMID 3027100, PMID 3755721, PMID 3015943, PMID 11792863, PMID 11138012, PMID 16141072

Pathway: De Novo Triacylglycerol Biosynthesis TG(22:0/16:0/10:0) (SMP0101103, PW102143)